RAW264_7 (rutaolta/scientific_python): Transport (part 4 of 4)
Organism: Mus musculus
476 reactions and 187 genes.

- 2 Sodium [extracellular] + Norepinephrine [extracellular] <=> 2 Sodium [cytoplasm] + Norepinephrine [cytoplasm]. NRPPHRt4(2)r, encoded by (Slc6a2) or (Slc6a3).